Cardiolipin Biosynthesis CL(i-14:0/i-13:0/i-18:0/i-15:0) (SMP0062194, PW063146)

Organism: Homo sapiens
Category: Disease

Description:
Cardiolipin (CL) is an important component of the inner mitochondrial membrane where it constitutes about 20% of the total lipid composition. It is essential for the optimal function of numerous enzymes that are involved in mitochondrial energy metabolism. (Wikipedia) Cardiolipin biosynthesis occurs mainly in the mitochondria, but there also exists an alternative synthesis route for CDP-diacylglycerol that takes place in the endoplasmic reticulum. This second route may supplement this pathway. All membrane-localized enzymes are coloured dark green in the image. First, dihydroxyacetone phosphate (or glycerone phosphate) from glycolysis is used by the cytosolic enzyme glycerol-3-phosphate dehydrogenase [NAD(+)] to synthesize sn-glycerol 3-phosphate. Second, the mitochondrial outer membrane enzyme glycerol-3-phosphate acyltransferase esterifies an acyl-group to the sn-1 position of sn-glycerol 3-phosphate to form 1-acyl-sn-glycerol 3-phosphate (lysophosphatidic acid or LPA). Third, the enzyme 1-acyl-sn-glycerol-3-phosphate acyltransferase converts LPA into phosphatidic acid (PA or 1,2-diacyl-sn-glycerol 3-phosphate) by esterifying an acyl-group to the sn-2 position of the glycerol backbone. PA is then transferred to the inner mitochondrial membrane to continue cardiolipin synthesis. Fourth, magnesium-dependent phosphatidate cytidylyltransferase catalyzes the conversion of PA into CDP-diacylglycerol. Fifth, CDP-diacylglycerol--glycerol-3-phosphate 3-phosphatidyltransferase synthesizes phosphatidylglycerophosphate (PGP). Sixth, phosphatidylglycerophosphatase and protein-tyrosine phosphatase dephosphorylates PGP to form phosphatidylglycerol (PG). Last, cardiolipin synthase catalyzes the synthesis of cardiolipin by transferring a phosphatidyl group from a second CDP-diacylglycerol to PG. It requires a divalent metal cation cofactor. Newly synthesized cardiolipins undergo remodeling, a process carried out by the enzyme tafazzin. A mutated tafazzin gene disrupts this post-synthetic remodeling and causes Barth syndrome (BTHS), an X-linked human disease (PMID: 16973164). BTHS patients seem to lack acyl specificity and consequently, many potential cardiolipin species can exist (PMID: 16226238).

Steps:
1. NADH + Dihydroxyacetone phosphate + Hydrogen Ion => NAD + Glycerol 3-phosphate; catalysed by Glycerol-3-phosphate dehydrogenase [NAD(+)], cytoplasmic (GPD1)
2. Isotetradecanoyl-CoA + Glycerol 3-phosphate => Coenzyme A + LPA(i-14:0/0:0); catalysed by Glycerol-3-phosphate acyltransferase 1, mitochondrial (GPAM)
3. LPA(i-14:0/0:0) + Isotridecanoyl-CoA => PA(i-14:0/i-13:0) + Coenzyme A; catalysed by 1-acyl-sn-glycerol-3-phosphate acyltransferase epsilon (AGPAT5)
4. PA(i-14:0/i-13:0) + Cytidine triphosphate => CDP-DG(i-14:0/i-13:0) + Pyrophosphate; catalysed by Phosphatidate cytidylyltransferase 2 (CDS2); EC 2.7.7.41
5. CDP-DG(i-14:0/i-13:0) + Glycerol 3-phosphate => Cytidine monophosphate + PGP(i-14:0/i-13:0); catalysed by CDP-diacylglycerol--glycerol-3-phosphate 3-phosphatidyltransferase, mitochondrial (PGS1); EC 2.7.8.5
6. Water + PGP(i-14:0/i-13:0) => PG(i-14:0/i-13:0) + Phosphate; catalysed by Phosphatidylglycerophosphatase and protein-tyrosine phosphatase 1 (PTPMT1)
7. PG(i-14:0/i-13:0) + CDP-DG(i-18:0/i-15:0) => Cytidine monophosphate + CL(i-14:0/i-13:0/i-18:0/i-15:0); catalysed by Cardiolipin synthase (CRLS1)

Linked pathways:
Glycolysis via Dihydroxyacetone phosphate

Proteins:
Phosphatidate cytidylyltransferase 2 (CDS2, O95674); Cardiolipin synthase (CRLS1, Q9UJA2); CDP-diacylglycerol--glycerol-3-phosphate 3-phosphatidyltransferase, mitochondrial (PGS1, Q32NB8); Glycerol-3-phosphate acyltransferase 1, mitochondrial (GPAM, Q9HCL2); Glycerol-3-phosphate dehydrogenase [NAD(+)], cytoplasmic (GPD1, P21695); Phosphatidylglycerophosphatase and protein-tyrosine phosphatase 1 (PTPMT1, Q8WUK0); 1-acyl-sn-glycerol-3-phosphate acyltransferase epsilon (AGPAT5, Q9NUQ2)

Metabolites:
CDP-DG(i-14:0/i-13:0); CDP-DG(i-18:0/i-15:0); CL(i-14:0/i-13:0/i-18:0/i-15:0); Coenzyme A; Cytidine monophosphate; Cytidine triphosphate; Dihydroxyacetone phosphate; Glycerol 3-phosphate; Hydrogen Ion; Isotetradecanoyl-CoA; Isotridecanoyl-CoA; LPA(i-14:0/0:0); NAD; NADH; PA(i-14:0/i-13:0); PG(i-14:0/i-13:0); PGP(i-14:0/i-13:0); Phosphate; Pyrophosphate; Water

References:
PMID 16678169, PMID 21173190, PMID 22409430, PMID 18238778, PMID 16460752, PMID 24549054, PMID 7772607, PMID 14702039, PMID 17974005